One subsystem of agita_genomic (mishakula-group/Dechloromonas_agitata_GSM), a genome-scale metabolic model of an organism or community that the file does not name: 19 reactions and 7 genes.

1. ATP:NAD+ 2'-phosphotransferase, EC 2.7.1.23
   ATP-c0 + NAD-c0 -> H+-c0 + ADP-c0 + NADP-c0  (cytosol)
   Genes: NZ_KI912532_1_42194_41334
   KEGG R00104; MetaNetX MNXR101882

2. oxalosuccinate carboxy-lyase (2-oxoglutarate-forming), EC 1.1.1.42
   H+-c0 + Oxalosuccinate-c0 -> CO2-c0 + 2-Oxoglutarate-c0  (cytosol)
   Genes: NZ_KI912532_1_3490346_3489117 or NZ_KI912532_1_3493968_3491752
   KEGG R00268; MetaNetX MNXR105305

3. D-glucose-6-phosphate:NADP+ 1-oxidoreductase, EC 1.1.1.49
   NADP-c0 + D-glucose-6-phosphate-c0 <-> H+-c0 + NADPH-c0 + 6-phospho-D-glucono-1-5-lactone-c0  (cytosol)
   KEGG R00835; MetaNetX MNXR99907

4. beta-D-Glucose-6-phosphate:NADP+ 1-oxoreductase, EC 1.1.1.49
   NADP-c0 + beta-D-Glucose 6-phosphate-c0 <-> H+-c0 + NADPH-c0 + 6-phospho-D-glucono-1-5-lactone-c0  (cytosol)
   KEGG R02736; MetaNetX MNXR99903

5. D-glucose-6-phosphate:NADP+ 1-oxidoreductase, EC 1.1.1.49
   NADP-c0 + alpha-D-Glucose 6-phosphate-c0 <-> H+-c0 + NADPH-c0 + 6-phospho-D-glucono-1-5-lactone-c0  (cytosol)

6. Isocitrate:NADP+ oxidoreductase, EC 1.1.1.42
   NADP-c0 + Isocitrate-c0 <-> H+-c0 + NADPH-c0 + Oxalosuccinate-c0  (cytosol)
   Genes: NZ_KI912532_1_3490346_3489117 or NZ_KI912532_1_3493968_3491752
   KEGG R01899; MetaNetX MNXR105340

7. Isocitrate:NADP+ oxidoreductase, EC 1.1.1.42
   NADP-c0 + D-threo-Isocitric acid <-> H+-c0 + NADPH-c0 + Oxalosuccinate-c0  (cytosol)
   Genes: NZ_KI912532_1_3490346_3489117 or NZ_KI912532_1_3493968_3491752

8. Isocitrate:NADP+ oxidoreductase, EC 1.1.1.42
   NADP-c0 + D-erythro-Isocitric acid <-> H+-c0 + NADPH-c0 + Oxalosuccinate-c0  (cytosol)
   Genes: NZ_KI912532_1_3490346_3489117 or NZ_KI912532_1_3493968_3491752

9. 6-Oxohexanoate:NADP oxidoreductase, EC 1.2.1.4
   H2O-c0 + NADP-c0 + 6-Oxohexanoate <-> 2 H+-c0 + NADPH-c0 + Adipate  (cytosol)
   Genes: NZ_KI912532_1_1338042_1336603 or NZ_KI912532_1_1972421_1970919
   KEGG R05099; MetaNetX MNXR109317

10. Isocitrate:NADP+ oxidoreductase (decarboxylating), EC 1.1.1.42
   NADP-c0 + Isocitrate-c0 -> CO2-c0 + 2-Oxoglutarate-c0 + NADPH-c0  (cytosol)
   Genes: NZ_KI912532_1_3490346_3489117 or NZ_KI912532_1_3493968_3491752
   KEGG R00267; MetaNetX MNXR100781

11. Acetaldehyde:NADP+ oxidoreductase, EC 1.2.1.4
   H2O-c0 + NADP-c0 + Acetaldehyde-c0 -> 2 H+-c0 + NADPH-c0 + Acetate-c0  (cytosol)
   Genes: NZ_KI912532_1_1338042_1336594 or NZ_KI912532_1_1972421_1970919
   KEGG R00711; MetaNetX MNXR95750

12. Isocitrate:NADP+ oxidoreductase (decarboxylating), EC 1.1.1.42
   NADP-c0 + D-threo-Isocitric acid -> CO2-c0 + 2-Oxoglutarate-c0 + NADPH-c0  (cytosol)
   Genes: NZ_KI912532_1_3490346_3489117 or NZ_KI912532_1_3493968_3491752

13. Isocitrate:NADP+ oxidoreductase (decarboxylating), EC 1.1.1.42
   NADP-c0 + D-erythro-Isocitric acid -> CO2-c0 + 2-Oxoglutarate-c0 + NADPH-c0  (cytosol)
   Genes: NZ_KI912532_1_3490346_3489117 or NZ_KI912532_1_3493968_3491752

14. ATP:NADH 2'-phosphotransferase, EC 2.7.1.86, 2.7.1.96
   ATP-c0 + NADH-c0 -> H+-c0 + ADP-c0 + NADPH-c0  (cytosol)
   Genes: NZ_KI912532_1_42203_41340
   KEGG R00105; MetaNetX MNXR106390

15. NAD kinase (GTP), EC 2.7.1.23
   NAD-c0 + GTP-c0 -> H+-c0 + NADP-c0 + GDP-c0  (cytosol)
   Genes: NZ_KI912532_1_42194_41334

16. NAD kinase (dATP), EC 2.7.1.23
   NAD-c0 + dATP-c0 -> H+-c0 + NADP-c0 + dADP-c0  (cytosol)
   Genes: NZ_KI912532_1_42194_41334

17. NAD kinase (dGTP), EC 2.7.1.23
   NAD-c0 + dGTP-c0 -> H+-c0 + NADP-c0 + dGDP-c0  (cytosol)
   Genes: NZ_KI912532_1_42194_41334

18. NAD kinase (dCTP), EC 2.7.1.23
   NAD-c0 + dCTP-c0 -> H+-c0 + NADP-c0 + dCDP-c0  (cytosol)
   Genes: NZ_KI912532_1_42194_41334

19. NAD kinase (dTTP), EC 2.7.1.23
   NAD-c0 + TTP-c0 -> H+-c0 + NADP-c0 + dTDP-c0  (cytosol)
   Genes: NZ_KI912532_1_42194_41334

Genes: NZ_KI912532_1_42194_41334, NZ_KI912532_1_42203_41340, NZ_KI912532_1_3490346_3489117, NZ_KI912532_1_3493968_3491752, NZ_KI912532_1_1338042_1336594, NZ_KI912532_1_1972421_1970919, NZ_KI912532_1_1338042_1336603

Subsystem: NAD/NADP-NADH/NADPH cytosolic interconversion (yeast)